# De Novo Triacylglycerol Biosynthesis TG(18:1(11Z)/14:1(9Z)/18:4(6Z,9Z,12Z,15Z)) (SMP0021793, PW022668)

Organism: Homo sapiens
Category: Metabolic

## Summary
A triglyceride (TG, triacylglycerol, TAG, or triacylglyceride) is an ester derived from glycerol and three fatty acids. Triglycerides are the main constituents of body fat in humans and other animals, as well as vegetable fat. They are also present in the blood to enable the bidirectional transference of adipose fat and blood glucose from the liver, and are a major component of human skin oils. (Wikipedia) De novo biosynthesis of triglycerides is also known as the phosphatidic acid pathway, and it is mainly associated with the liver and adipose tissue. All membrane-localized enzymes are coloured dark green in the image. First, dihydroxyacetone phosphate (or glycerone phosphate) from glycolysis is used by the cytosolic enzyme glycerol-3-phosphate dehydrogenase [NAD(+)] to synthesize sn-glycerol 3-phosphate. Second, the mitochondrial outer membrane enzyme glycerol-3-phosphate acyltransferase esterifies an acyl-group to the sn-1 position of sn-glycerol 3-phosphate to form 1-acyl-sn-glycerol 3-phosphate (lysophosphatidic acid or LPA). The next three steps are localized to the endoplasmic reticulum membrane. The enzyme 1-acyl-sn-glycerol-3-phosphate acyltransferase converts LPA into phosphatidic acid (1,2-diacyl-sn-glycerol 3-phosphate) by esterifying an acyl-group to the sn-2 position of the glycerol backbone. Next, magnesium-dependent phosphatidate phosphatase catalyzes the conversion of phosphatidic acid into diacylglycerol. Last, the enzyme diacylglycerol O-acyltransferase synthesizes triacylglycerol from diacylglycerol and a fatty acyl-CoA.

## Reactions and transport
1. NADH + Dihydroxyacetone phosphate + Hydrogen Ion => NAD + Glycerol 3-phosphate; catalysed by Glycerol-3-phosphate dehydrogenase [NAD(+)], cytoplasmic (GPD1)
2. Glycerol 3-phosphate + cis-Vaccenoyl-CoA => Coenzyme A + LPA(18:1(11Z)/0:0); catalysed by Glycerol-3-phosphate acyltransferase 1, mitochondrial (GPAM)
3. Myristoleoyl-CoA + LPA(18:1(11Z)/0:0) => Coenzyme A + PA(18:1(11Z)/14:1(9Z)); catalysed by 1-acyl-sn-glycerol-3-phosphate acyltransferase alpha (AGPAT1)
4. Water + PA(18:1(11Z)/14:1(9Z)) => DG(18:1(11Z)/14:1(9Z)/0:0) + Phosphate; catalysed by Phosphatidate phosphatase LPIN1 (LPIN1)
5. DG(18:1(11Z)/14:1(9Z)/0:0) + Stearidonoyl-CoA => Coenzyme A + TG(18:1(11Z)/14:1(9Z)/18:4(6Z,9Z,12Z,15Z)); catalysed by Diacylglycerol O-acyltransferase 1 (DGAT1)

## Linked pathways
Glycolysis via Dihydroxyacetone phosphate

## Proteins
Glycerol-3-phosphate acyltransferase 1, mitochondrial (GPAM, Q9HCL2); Glycerol-3-phosphate dehydrogenase [NAD(+)], cytoplasmic (GPD1, P21695); 1-acyl-sn-glycerol-3-phosphate acyltransferase alpha (AGPAT1, Q99943); Diacylglycerol O-acyltransferase 1 (DGAT1, O75907); Phosphatidate phosphatase LPIN1 (LPIN1, Q14693)

## Metabolites
Coenzyme A; DG(18:1(11Z)/14:1(9Z)/0:0); Dihydroxyacetone phosphate; Glycerol 3-phosphate; Hydrogen Ion; LPA(18:1(11Z)/0:0); Myristoleoyl-CoA; NAD; NADH; PA(18:1(11Z)/14:1(9Z)); Phosphate; Stearidonoyl-CoA; TG(18:1(11Z)/14:1(9Z)/18:4(6Z,9Z,12Z,15Z)); Water; cis-Vaccenoyl-CoA

## References
PMID 18238778, PMID 21873652, PMID 16214399, PMID 8944226, PMID 24549054, PMID 7772607, PMID 14702039, PMID 17974005